# Selenocompound metabolism - Klebsiella pneumoniae 30660/NJST258_1
KEGG pathway kpa00450
Organism: Klebsiella pneumoniae 30660/NJST258_1 (Prokaryotes > Bacteria > Enterobacteria > Klebsiella)
Derived from the reference map by orthology, which does not show that the pathway is active here.
Class: Metabolism > Metabolism of other amino acids

Reactions:
* L-Selenocysteine => L-Alanine + Hydrogen selenide. L-Selenocysteine + Reduced acceptor <=> Hydrogen selenide + L-Alanine + Acceptor (R03599, EC 4.4.1.16). Catalysed by cysteine desulfurase / selenocysteine lyase: KPNJ1_02323.
* Hydrogen selenide => Selenophosphoric acid. ATP + Hydrogen selenide + H2O <=> AMP + Selenophosphoric acid + Orthophosphate (R03595, EC 2.7.9.3). Catalysed by selenide, water dikinase: KPNJ1_03302.
* L-Seryl-tRNA(Sec) + Selenophosphoric acid => L-Selenocysteinyl-tRNA(Sec). L-Seryl-tRNA(Sec) + Selenophosphoric acid <=> L-Selenocysteinyl-tRNA(Sec) + Orthophosphate (R08219, EC 2.9.1.1). Catalysed by L-seryl-tRNA(Ser) seleniumtransferase: KPNJ1_04985, KPNJ1_00182.
* Selenate => Adenylyl selenate. ATP + Selenate <=> Diphosphate + Adenylyl selenate (R04929, EC 2.7.7.4). Catalysed by sulfate adenylyltransferase subunit 1: KPNJ1_01129; sulfate adenylyltransferase subunit 2: KPNJ1_01128.
* Se-Methyl-L-selenocysteine => Methaneselenol. Se-Methyl-L-selenocysteine + H2O <=> Pyruvate + Ammonia + Methaneselenol (R09366, EC 4.4.1.1). Catalysed by cystathionine gamma-lyase: KPNJ1_00759.
* L-Selenocysteine => L-Selenocystathionine. O-Phosphorylhomoserine + L-Selenocysteine <=> L-Selenocystathionine + Orthophosphate (R04944, EC 2.5.1.48). Catalysed by cystathionine gamma-synthase: KPNJ1_05363.
* L-Selenocystathionine => Selenohomocysteine. L-Selenocystathionine + H2O <=> Selenohomocysteine + Ammonia + Pyruvate (R04941, EC 4.4.1.13). Catalysed by cysteine-S-conjugate beta-lyase: KPNJ1_00740; cysteine-S-conjugate beta-lyase: KPNJ1_02979.
* Selenohomocysteine => L-Selenomethionine. Selenohomocysteine + 5-Methyltetrahydropteroyltri-L-glutamate <=> L-Selenomethionine + Tetrahydropteroyltri-L-glutamate (R09365, EC 2.1.1.13, 2.1.1.14). Catalysed by 5-methyltetrahydrofolate--homocysteine methyltransferase: KPNJ1_05194; 5-methyltetrahydropteroyltriglutamate--homocysteine methyltransferase: KPNJ1_05270, KPNJ1_02305.
* L-Selenomethionine => Methaneselenol. L-Selenomethionine + H2O <=> Methaneselenol + Ammonia + 2-Oxobutanoate (R04770, EC 4.4.1.1). Catalysed by cystathionine gamma-lyase: KPNJ1_00759.
* L-Selenomethionine => Selenomethionyl-tRNA(Met). ATP + L-Selenomethionine + tRNA(Met) <=> AMP + Diphosphate + Selenomethionyl-tRNA(Met) (R04773, EC 6.1.1.10). Catalysed by methionyl-tRNA synthetase: KPNJ1_01799.
* L-Selenocysteine => L-Selenocystathionine. O-Succinyl-L-homoserine + L-Selenocysteine <=> L-Selenocystathionine + Succinate (R04946, EC 2.5.1.48). Catalysed by cystathionine gamma-synthase: KPNJ1_05363.
* Selenate => Selenite. Selenite + H2O + Ferricytochrome c <=> Selenate + Ferrocytochrome c (R07229, EC 1.97.1.9). Catalysed by Tat-targeted selenate reductase subunit YnfE: KPNJ1_02895.
* Selenite => Hydrogen selenide. Hydrogen selenide + 3 NADP+ + 3 H2O <=> Selenite + 3 NADPH + 5 H+ (R03596, EC 1.8.1.9). Catalysed by thioredoxin reductase (NADPH): KPNJ1_03603.
* Methylselenic acid => Methaneselenol. 2 NADPH + 2 H+ + Methylselenic acid <=> 2 NADP+ + 2 H2O + Methaneselenol (R09372, EC 1.8.1.9). Catalysed by thioredoxin reductase (NADPH): KPNJ1_03603.
